One subsystem of SRR9220656.asm1 (Gibbons-Lab/2021_microbiome_course_data), a genome-scale metabolic model of an organism or community that the file does not name: 5 reactions and 2 genes.
The model file names no subsystems; reactions are grouped by the subsystem or pathway that their identifiers have in BiGG, VMH, KEGG or MetaCyc, so a group may be only a fragment of its pathway.

1. Beta ureidopropionase
   3-Ureidoisobutyrate + H2O + 2 H+ -> L-3-Amino-isobutanoate + CO2 + Ammonium  (cytosol)

2. Urate oxidase, EC 1.7.3.3
   H2O + O2 + Urate -> 5-Hydroxyisourate + Hydrogen peroxide + H+  (cytosol)
   Genes: k141_137_5

3. Hydroxyisourate hydrolase, EC 3.5.2.17
   5-Hydroxyisourate + H2O <-> 5-Hydroxy-2-oxo-4-ureido-2,5-dihydro-1H-imidazole-5-carboxylate  (cytosol)
   Genes: k141_142_351

4. 2 oxo 4 hydroxy 4 carboxy 5 ureidoimidazoline decarboxylase  alltn R producing
   5-Hydroxy-2-oxo-4-ureido-2,5-dihydro-1H-imidazole-5-carboxylate + H+ -> Allantoin + CO2  (cytosol)
   Genes: none (spontaneous)

5. Allantoin racemase
   Allantoin (alltn__R_c) <-> Allantoin (alltn_c)  (cytosol)

Genes: k141_142_351, k141_137_5

Subsystem: Alternate Carbon and Nitrogen source, Nucleotide Metabolism